Metabolic pathways - Chlamydia psittaci NJ1 (part 2 of 3)
KEGG pathway cpsn01100
Organism: Chlamydia psittaci NJ1 (Prokaryotes > Bacteria > Chlamydiota > Chlamydia)
Genes are placed on KEGG's reference pathway by orthology. The organism may not use every step.

Riboflavin biosynthesis, plants and bacteria, GTP => riboflavin/FMN/FAD (module M00125, partly present):
1. GTP <=> 2,5-Diamino-6-(5-phospho-D-ribosylamino)pyrimidin-4(3H)-one. GTP + 4 H2O <=> Formate + 2,5-Diamino-6-(5-phospho-D-ribosylamino)pyrimidin-4(3H)-one + 2 Orthophosphate (R00425, EC 3.5.4.25). Catalysed by 3,4-dihydroxy 2-butanone 4-phosphate synthase / GTP cyclohydrolase II: ribB (B712_0961).
2. 2,5-Diamino-6-(5-phospho-D-ribosylamino)pyrimidin-4(3H)-one <=> 5-Amino-6-(5'-phosphoribosylamino)uracil. 2,5-Diamino-6-(5-phospho-D-ribosylamino)pyrimidin-4(3H)-one + H2O <=> 5-Amino-6-(5'-phosphoribosylamino)uracil + Ammonia (R03459, EC 3.5.4.26). Catalysed by diaminohydroxyphosphoribosylaminopyrimidine deaminase / 5-amino-6-(5-phosphoribosylamino)uracil reductase: ribD (B712_0962).
3. 5-Amino-6-(5'-phosphoribosylamino)uracil <=> 5-Amino-6-(5'-phospho-D-ribitylamino)uracil. 5-Amino-6-(5'-phospho-D-ribitylamino)uracil + NADP+ <=> 5-Amino-6-(5'-phosphoribosylamino)uracil + NADPH + H+ (R03458, EC 1.1.1.193). Catalysed by diaminohydroxyphosphoribosylaminopyrimidine deaminase / 5-amino-6-(5-phosphoribosylamino)uracil reductase: ribD.
4. 5-Amino-6-(5'-phospho-D-ribitylamino)uracil <=> 5-Amino-6-(1-D-ribitylamino)uracil. Reaction R07280. No gene is listed for this step.
5. New starting compound: D-Ribulose 5-phosphate <=> L-3,4-Dihydroxybutan-2-one 4-phosphate. D-Ribulose 5-phosphate <=> L-3,4-Dihydroxybutan-2-one 4-phosphate + Formate (R07281, EC 4.1.99.12). Catalysed by 3,4-dihydroxy 2-butanone 4-phosphate synthase / GTP cyclohydrolase II: ribB.
6. 5-Amino-6-(1-D-ribitylamino)uracil + L-3,4-Dihydroxybutan-2-one 4-phosphate <=> 6,7-Dimethyl-8-(D-ribityl)lumazine. 5-Amino-6-(1-D-ribitylamino)uracil + L-3,4-Dihydroxybutan-2-one 4-phosphate <=> 6,7-Dimethyl-8-(D-ribityl)lumazine + 2 H2O + Orthophosphate (R04457, EC 2.5.1.78). Catalysed by 6,7-dimethyl-8-ribityllumazine synthase: ribH (B712_0960).
7. 6,7-Dimethyl-8-(D-ribityl)lumazine <=> Riboflavin. 2 6,7-Dimethyl-8-(D-ribityl)lumazine <=> Riboflavin + 5-Amino-6-(1-D-ribitylamino)uracil (R00066, EC 2.5.1.9). Catalysed by riboflavin synthase: ribE (B712_0242).
8. Riboflavin <=> FMN. ATP + Riboflavin <=> ADP + FMN (R00549, EC 2.7.1.26). Catalysed by riboflavin kinase / FMN adenylyltransferase: ribF (B712_0506).
9. FMN <=> FAD. ATP + FMN <=> Diphosphate + FAD (R00161, EC 2.7.7.2). Catalysed by riboflavin kinase / FMN adenylyltransferase: ribF.

KDO2-lipid A biosynthesis, Raetz pathway, LpxL-LpxM type (module M00060, partly present):
1. UDP-N-acetyl-alpha-D-glucosamine <=> UDP-3-O-(3-hydroxytetradecanoyl)-N-acetylglucosamine. (3R)-3-Hydroxytetradecanoyl-[acyl-carrier protein] + UDP-N-acetyl-alpha-D-glucosamine <=> Acyl-carrier protein + UDP-3-O-(3-hydroxytetradecanoyl)-N-acetylglucosamine (R04567, EC 2.3.1.129). Catalysed by UDP-N-acetylglucosamine acyltransferase: lpxA (B712_0103).
2. UDP-3-O-(3-hydroxytetradecanoyl)-N-acetylglucosamine <=> UDP-3-O-(3-hydroxytetradecanoyl)-D-glucosamine. UDP-3-O-(3-hydroxytetradecanoyl)-N-acetylglucosamine + H2O <=> UDP-3-O-(3-hydroxytetradecanoyl)-D-glucosamine + Acetate (R04587, EC 3.5.1.108). Catalysed by UDP-3-O-[3-hydroxymyristoyl] N-acetylglucosamine deacetylase: lpxC (B712_0101).
3. UDP-3-O-(3-hydroxytetradecanoyl)-D-glucosamine <=> UDP-2,3-bis(3-hydroxytetradecanoyl)glucosamine. UDP-3-O-(3-hydroxytetradecanoyl)-D-glucosamine + (3R)-3-Hydroxytetradecanoyl-[acyl-carrier protein] <=> UDP-2,3-bis(3-hydroxytetradecanoyl)glucosamine + Acyl-carrier protein (R04550, EC 2.3.1.191). Catalysed by UDP-3-O-[3-hydroxymyristoyl] glucosamine N-acyltransferase: lpxD (B712_0525).
4. UDP-2,3-bis(3-hydroxytetradecanoyl)glucosamine <=> Lipid X. Reaction R04549. No gene is listed for this step.
5. UDP-2,3-bis(3-hydroxytetradecanoyl)glucosamine + Lipid X <=> Lipid A disaccharide. UDP-2,3-bis(3-hydroxytetradecanoyl)glucosamine + Lipid X <=> UDP + Lipid A disaccharide (R04606, EC 2.4.1.182). Catalysed by lipid-A-disaccharide synthase: lpxB (B712_0848).
6. Lipid A disaccharide <=> 2,3,2'3'-Tetrakis(3-hydroxytetradecanoyl)-D-glucosaminyl-1,6-beta-D-glucosamine 1,4'-bisphosphate. ATP + Lipid A disaccharide <=> ADP + 2,3,2'3'-Tetrakis(3-hydroxytetradecanoyl)-D-glucosaminyl-1,6-beta-D-glucosamine 1,4'-bisphosphate (R04657, EC 2.7.1.130). Catalysed by tetraacyldisaccharide 4'-kinase: lpxK (B712_0245).
7. 2,3,2'3'-Tetrakis(3-hydroxytetradecanoyl)-D-glucosaminyl-1,6-beta-D-glucosamine 1,4'-bisphosphate <=> 3-Deoxy-D-manno-octulosonyl-lipid IV(A). 2,3,2'3'-Tetrakis(3-hydroxytetradecanoyl)-D-glucosaminyl-1,6-beta-D-glucosamine 1,4'-bisphosphate + CMP-3-deoxy-D-manno-octulosonate <=> 3-Deoxy-D-manno-octulosonyl-lipid IV(A) + CMP (R04658, EC 2.4.99.12). Catalysed by 3-deoxy-D-manno-octulosonic-acid transferase: B712_0658.
8. 3-Deoxy-D-manno-octulosonyl-lipid IV(A) <=> KDO2-lipid IVA. 3-Deoxy-D-manno-octulosonyl-lipid IV(A) + CMP-3-deoxy-D-manno-octulosonate <=> KDO2-lipid IVA + CMP (R05074, EC 2.4.99.13). Catalysed by 3-deoxy-D-manno-octulosonic-acid transferase: B712_0658.
9. KDO2-lipid IVA <=> Lauroyl-KDO2-lipid IV(A). Dodecanoyl-[acyl-carrier protein] + KDO2-lipid IVA <=> Lauroyl-KDO2-lipid IV(A) + Acyl-carrier protein (R05146, EC 2.3.1.241). Catalysed by Kdo2-lipid IVA lauroyltransferase/acyltransferase: B712_0721.
10. Lauroyl-KDO2-lipid IV(A) <=> KDO2-lipid A. Reaction R05075. No gene is listed for this step.

Gluconeogenesis, oxaloacetate => fructose-6P (module M00003, partly present):
1. Oxaloacetate <=> Phosphoenolpyruvate. GTP + Oxaloacetate <=> GDP + Phosphoenolpyruvate + CO2 (R00431, EC 4.1.1.32). Catalysed by phosphoenolpyruvate carboxykinase (GTP): B712_0983. Alternatively: ITP + Oxaloacetate <=> IDP + Phosphoenolpyruvate + CO2 (R00726, EC 4.1.1.32). Catalysed by phosphoenolpyruvate carboxykinase (GTP): B712_0983.
2. Phosphoenolpyruvate <=> 2-Phospho-D-glycerate. Reaction R00658 (eno), as in step 5 of module M00002.
3. 2-Phospho-D-glycerate <=> 3-Phospho-D-glycerate. Reaction R01518 (gpm1), as in step 4 of module M00002.
4. 3-Phospho-D-glycerate <=> 3-Phospho-D-glyceroyl phosphate. Reaction R01512 (pgk), as in step 3 of module M00002.
5. 3-Phospho-D-glyceroyl phosphate <=> D-Glyceraldehyde 3-phosphate. Reaction R01061 (gap), as in step 2 of module M00002.
6. D-Glyceraldehyde 3-phosphate <=> Glycerone phosphate. Reaction R01015 (tpiA), as in step 1 of module M00002.
7. Glycerone phosphate + D-Glyceraldehyde 3-phosphate <=> D-Fructose 1,6-bisphosphate. Reaction R01068 (B712_0545), as in step 5 of module M00165.
8. D-Fructose 1,6-bisphosphate <=> D-Fructose 6-phosphate. Reaction R00762. No gene is listed for this step.

C5 isoprenoid biosynthesis, non-mevalonate pathway (module M00096, partly present):
1. D-Glyceraldehyde 3-phosphate + Pyruvate <=> 1-Deoxy-D-xylulose 5-phosphate. Pyruvate + D-Glyceraldehyde 3-phosphate <=> 1-Deoxy-D-xylulose 5-phosphate + CO2 (R05636, EC 2.2.1.7). Catalysed by 1-deoxy-D-xylulose-5-phosphate synthase: dxs (B712_0338).
2. 1-Deoxy-D-xylulose 5-phosphate <=> 2-C-Methyl-D-erythritol 4-phosphate. 2-C-Methyl-D-erythritol 4-phosphate + NADP+ <=> 1-Deoxy-D-xylulose 5-phosphate + NADPH + H+ (R05688, EC 1.1.1.267). Catalysed by 1-deoxy-D-xylulose-5-phosphate reductoisomerase: dxr (B712_0485).
3. 2-C-Methyl-D-erythritol 4-phosphate <=> 4-(Cytidine 5'-diphospho)-2-C-methyl-D-erythritol. 2-C-Methyl-D-erythritol 4-phosphate + CTP <=> 4-(Cytidine 5'-diphospho)-2-C-methyl-D-erythritol + Diphosphate (R05633, EC 2.7.7.60). Catalysed by 2-C-methyl-D-erythritol 4-phosphate cytidylyltransferase: ispD (B712_0185).
4. 4-(Cytidine 5'-diphospho)-2-C-methyl-D-erythritol <=> 2-Phospho-4-(cytidine 5'-diphospho)-2-C-methyl-D-erythritol. 4-(Cytidine 5'-diphospho)-2-C-methyl-D-erythritol + ATP <=> 2-Phospho-4-(cytidine 5'-diphospho)-2-C-methyl-D-erythritol + ADP (R05634, EC 2.7.1.148). Catalysed by 4-diphosphocytidyl-2-C-methyl-D-erythritol kinase: ispE (B712_0874).
5. 2-Phospho-4-(cytidine 5'-diphospho)-2-C-methyl-D-erythritol <=> 2-C-Methyl-D-erythritol 2,4-cyclodiphosphate. 2-Phospho-4-(cytidine 5'-diphospho)-2-C-methyl-D-erythritol <=> 2-C-Methyl-D-erythritol 2,4-cyclodiphosphate + CMP (R05637, EC 4.6.1.12). Catalysed by 2-C-methyl-D-erythritol 2,4-cyclodiphosphate synthase: ispF (B712_0223).
6. 2-C-Methyl-D-erythritol 2,4-cyclodiphosphate <=> 1-Hydroxy-2-methyl-2-butenyl 4-diphosphate. 2-C-Methyl-D-erythritol 2,4-cyclodiphosphate + 2 Reduced ferredoxin <=> 1-Hydroxy-2-methyl-2-butenyl 4-diphosphate + H2O + 2 Oxidized ferredoxin (R08689, EC 1.17.7.1). Catalysed by (E)-4-hydroxy-3-methylbut-2-enyl-diphosphate synthase: ispG (B712_0462). Alternatively: 1-Hydroxy-2-methyl-2-butenyl 4-diphosphate + H2O + Oxidized flavodoxin <=> 2-C-Methyl-D-erythritol 2,4-cyclodiphosphate + Reduced flavodoxin (R10859, EC 1.17.7.3). Catalysed by (E)-4-hydroxy-3-methylbut-2-enyl-diphosphate synthase: ispG.
7. 1-Hydroxy-2-methyl-2-butenyl 4-diphosphate <=> Isopentenyl diphosphate. 1-Hydroxy-2-methyl-2-butenyl 4-diphosphate + 2 Reduced ferredoxin + 2 H+ <=> Isopentenyl diphosphate + 2 Oxidized ferredoxin + H2O (R05884, EC 1.17.7.4). Catalysed by 4-hydroxy-3-methylbut-2-en-1-yl diphosphate reductase: ispH (B712_0796).
8. Isopentenyl diphosphate <=> Dimethylallyl diphosphate. Reaction R01123. No gene is listed for this step.

Pimeloyl-ACP biosynthesis, BioC-BioH pathway, malonyl-ACP => pimeloyl-ACP (module M00572, partly present):
1. Malonyl-[acyl-carrier protein] <=> Malonyl-[acp] methyl ester. Reaction R09543. No gene is listed for this step.
2. Malonyl-[acp] methyl ester <=> 3-Ketoglutaryl-[acp] methyl ester. Malonyl-[acp] methyl ester + Malonyl-[acyl-carrier protein] <=> 3-Ketoglutaryl-[acp] methyl ester + CO2 + Acyl-carrier protein (R10115, EC 2.3.1.179). Catalysed by 3-oxoacyl-[acyl-carrier-protein] synthase II: fabF.
3. 3-Ketoglutaryl-[acp] methyl ester <=> 3-Hydroxyglutaryl-[acp] methyl ester. 3-Ketoglutaryl-[acp] methyl ester + NADPH + H+ <=> 3-Hydroxyglutaryl-[acp] methyl ester + NADP+ (R10116, EC 1.1.1.100). Catalysed by 3-oxoacyl-[acyl-carrier protein] reductase: fabG, B712_0768.
4. 3-Hydroxyglutaryl-[acp] methyl ester <=> Enoylglutaryl-[acp] methyl ester. 3-Hydroxyglutaryl-[acp] methyl ester <=> Enoylglutaryl-[acp] methyl ester + H2O (R10117, EC 4.2.1.59). Catalysed by 3-hydroxyacyl-[acyl-carrier-protein] dehydratase: fabZ.
5. Enoylglutaryl-[acp] methyl ester <=> Glutaryl-[acp] methyl ester. Enoylglutaryl-[acp] methyl ester + NADPH + H+ <=> Glutaryl-[acp] methyl ester + NADP+ (R10118, EC 1.3.1.10). Catalysed by enoyl-[acyl-carrier protein] reductase I: B712_0420.
6. Glutaryl-[acp] methyl ester <=> 3-Ketopimeloyl-[acp] methyl ester. Glutaryl-[acp] methyl ester + Malonyl-[acyl-carrier protein] <=> 3-Ketopimeloyl-[acp] methyl ester + CO2 + Acyl-carrier protein (R10119, EC 2.3.1.179). Catalysed by 3-oxoacyl-[acyl-carrier-protein] synthase II: fabF.
7. 3-Ketopimeloyl-[acp] methyl ester <=> 3-Hydroxypimeloyl-[acp] methyl ester. 3-Ketopimeloyl-[acp] methyl ester + NADPH + H+ <=> 3-Hydroxypimeloyl-[acp] methyl ester + NADP+ (R10120, EC 1.1.1.100). Catalysed by 3-oxoacyl-[acyl-carrier protein] reductase: fabG, B712_0768.
8. 3-Hydroxypimeloyl-[acp] methyl ester <=> Enoylpimeloyl-[acp] methyl ester. 3-Hydroxypimeloyl-[acp] methyl ester <=> Enoylpimeloyl-[acp] methyl ester + H2O (R10121, EC 4.2.1.59). Catalysed by 3-hydroxyacyl-[acyl-carrier-protein] dehydratase: fabZ.
9. Enoylpimeloyl-[acp] methyl ester <=> Pimeloyl-[acyl-carrier protein] methyl ester. Enoylpimeloyl-[acp] methyl ester + NADPH + H+ <=> Pimeloyl-[acyl-carrier protein] methyl ester + NADP+ (R10122, EC 1.3.1.10). Catalysed by enoyl-[acyl-carrier protein] reductase I: B712_0420.
10. Pimeloyl-[acyl-carrier protein] methyl ester <=> Pimeloyl-[acyl-carrier protein]. Reaction R09725. No gene is listed for this step.

Tetrahydrofolate biosynthesis, mediated by ribA and trpF, GTP => THF (module M00840, partly present):
1. GTP <=> 2,5-Diamino-6-(5-phospho-D-ribosylamino)pyrimidin-4(3H)-one. Reaction R00425 (ribB), as in step 1 of module M00125.
2. 2,5-Diamino-6-(5-phospho-D-ribosylamino)pyrimidin-4(3H)-one <=> Dihydroneopterin phosphate. Reaction R11072. No gene is listed for this step.
3. Dihydroneopterin phosphate <=> 7,8-Dihydroneopterin. Reaction R04621. No gene is listed for this step.
4. 7,8-Dihydroneopterin <=> 6-(Hydroxymethyl)-7,8-dihydropterin. 7,8-Dihydroneopterin <=> Glycolaldehyde + 6-(Hydroxymethyl)-7,8-dihydropterin (R03504, EC 4.1.2.25). Catalysed by 7,8-dihydroneopterin aldolase/epimerase/oxygenase: folB (B712_1072).
5. 6-(Hydroxymethyl)-7,8-dihydropterin <=> 6-Hydroxymethyl-7,8-dihydropterin diphosphate. ATP + 6-(Hydroxymethyl)-7,8-dihydropterin <=> AMP + 6-Hydroxymethyl-7,8-dihydropterin diphosphate (R03503, EC 2.7.6.3). Catalysed by 2-amino-4-hydroxy-6-hydroxymethyldihydropteridine diphosphokinase / dihydropteroate synthase: folK (B712_1071).
6. From the product of step 4: 6-(Hydroxymethyl)-7,8-dihydropterin <=> Dihydropteroate. 6-(Hydroxymethyl)-7,8-dihydropterin + 4-Aminobenzoate <=> Dihydropteroate + H2O (R03066, EC 2.5.1.15). Catalysed by 2-amino-4-hydroxy-6-hydroxymethyldihydropteridine diphosphokinase / dihydropteroate synthase: folK.
7. From the product of step 5: 6-Hydroxymethyl-7,8-dihydropterin diphosphate <=> Dihydropteroate. 6-Hydroxymethyl-7,8-dihydropterin diphosphate + 4-Aminobenzoate <=> Diphosphate + Dihydropteroate (R03067, EC 2.5.1.15). Catalysed by 2-amino-4-hydroxy-6-hydroxymethyldihydropteridine diphosphokinase / dihydropteroate synthase: folK.
8. Dihydropteroate <=> Dihydrofolate. ATP + Dihydropteroate + L-Glutamate <=> ADP + Orthophosphate + Dihydrofolate (R02237, EC 6.3.2.12, 6.3.2.17). Catalysed by dihydrofolate synthase / folylpolyglutamate synthase: B712_1069.
9. Dihydrofolate <=> Tetrahydrofolate. Tetrahydrofolate + NAD+ <=> Dihydrofolate + NADH + H+ (R00936, EC 1.5.1.3). Catalysed by dihydrofolate reductase: B712_1070. Alternatively: Tetrahydrofolate + NADP+ <=> Dihydrofolate + NADPH + H+ (R00939, EC 1.5.1.3). Catalysed by dihydrofolate reductase: B712_1070.

Heme biosynthesis, bacteria, glutamyl-tRNA => coproporphyrin III => heme (module M00926, partly present):
1. L-Glutamyl-tRNA(Glu) <=> (S)-4-Amino-5-oxopentanoate. Reaction R04109 (B712_0033), as in step 2 of module M00121.
2. (S)-4-Amino-5-oxopentanoate <=> 5-Aminolevulinate. Reaction R02272 (hemL), as in step 3 of module M00121.
3. 5-Aminolevulinate <=> Porphobilinogen. Reaction R00036 (hemB), as in step 4 of module M00121.
4. Porphobilinogen <=> Hydroxymethylbilane. Reaction R00084 (B712_0370), as in step 5 of module M00121.
5. Hydroxymethylbilane <=> Uroporphyrinogen III. Reaction R03165 (B712_0252), as in step 6 of module M00121.
6. Uroporphyrinogen III <=> Coproporphyrinogen III. Reaction R03197 (B712_0936), as in step 7 of module M00121.
7. Coproporphyrinogen III <=> Coproporphyrin III. Coproporphyrinogen III + 3 Oxygen <=> Coproporphyrin III + 3 Hydrogen peroxide (R04178, EC 1.3.3.15). Catalysed by protoporphyrinogen/coproporphyrinogen III oxidase: hemG.
8. Coproporphyrin III <=> Fe-coproporphyrin III. Fe-coproporphyrin III + 2 H+ <=> Coproporphyrin III + Fe2+ (R11329, EC 4.99.1.9). Catalysed by protoporphyrin/coproporphyrin ferrochelatase: hemH.
9. Fe-coproporphyrin III <=> Heme. Reaction R11522. No gene is listed for this step.

Lysine biosynthesis, DAP aminotransferase pathway, aspartate => lysine (module M00527, partly present):
1. L-Aspartate <=> 4-Phospho-L-aspartate. ATP + L-Aspartate <=> ADP + 4-Phospho-L-aspartate (R00480, EC 2.7.2.4). Catalysed by aspartate kinase: B712_0761.
2. 4-Phospho-L-aspartate <=> L-Aspartate 4-semialdehyde. L-Aspartate 4-semialdehyde + Orthophosphate + NADP+ <=> 4-Phospho-L-aspartate + NADPH + H+ (R02291, EC 1.2.1.11). Catalysed by aspartate-semialdehyde dehydrogenase: asd (B712_0762).
3. L-Aspartate 4-semialdehyde <=> (2S,4S)-4-Hydroxy-2,3,4,5-tetrahydrodipicolinate. L-Aspartate 4-semialdehyde + Pyruvate <=> (2S,4S)-4-Hydroxy-2,3,4,5-tetrahydrodipicolinate + H2O (R10147, EC 4.3.3.7). Catalysed by 4-hydroxy-tetrahydrodipicolinate synthase: dapA (B712_0760).
4. (2S,4S)-4-Hydroxy-2,3,4,5-tetrahydrodipicolinate <=> 2,3,4,5-Tetrahydrodipicolinate. 2,3,4,5-Tetrahydrodipicolinate + NAD+ + H2O <=> (2S,4S)-4-Hydroxy-2,3,4,5-tetrahydrodipicolinate + NADH + H+ (R04198, EC 1.17.1.8). Catalysed by 4-hydroxy-tetrahydrodipicolinate reductase: B712_0763. Alternatively: 2,3,4,5-Tetrahydrodipicolinate + NADP+ + H2O <=> (2S,4S)-4-Hydroxy-2,3,4,5-tetrahydrodipicolinate + NADPH + H+ (R04199, EC 1.17.1.8). Catalysed by 4-hydroxy-tetrahydrodipicolinate reductase: B712_0763.
5. 2,3,4,5-Tetrahydrodipicolinate <=> LL-2,6-Diaminoheptanedioate. LL-2,6-Diaminoheptanedioate + 2-Oxoglutarate <=> 2,3,4,5-Tetrahydrodipicolinate + L-Glutamate + H2O (R07613, EC 2.6.1.83). Catalysed by LL-diaminopimelate aminotransferase: dapL (B712_0278).
6. LL-2,6-Diaminoheptanedioate <=> meso-2,6-Diaminoheptanedioate (R02735, EC 5.1.1.7). Catalysed by diaminopimelate epimerase: dapF (B712_0255).
7. meso-2,6-Diaminoheptanedioate <=> L-Lysine. Reaction R00451. No gene is listed for this step.

Pyrimidine deoxyribonucleotide biosynthesis, UDP => dTTP (module M00938, partly present):
1. UDP <=> dUDP. Reaction R02018 (B712_0834, B712_0833), as in step 7 of module M00053.
2. dUDP <=> dUTP. Reaction R02331 (ndk), as in step 8 of module M00053.
3. dUTP <=> dUMP. dUTP + H2O <=> dUMP + Diphosphate (R02100, EC 3.6.1.23). Catalysed by dUTP diphosphatase: dut (B712_0377).
4. dUMP <=> dTMP. Reaction R02101 or R06613. No gene is listed for this step.
5. dTMP <=> dTDP. ATP + dTMP <=> ADP + dTDP (R02094, EC 2.7.4.9). Catalysed by dTMP kinase: tmk (B712_0554).
6. dTDP <=> dTTP. ATP + dTDP <=> ADP + dTTP (R02093, EC 2.7.4.6). Catalysed by nucleoside-diphosphate kinase: ndk.

Adenine ribonucleotide degradation, AMP => Urate (module M00958, partly present):
1. AMP <=> IMP. Reaction R00181. No gene is listed for this step.
2. IMP <=> Inosine. IMP + H2O <=> Inosine + Orthophosphate (R01126, EC 3.1.3.5). Catalysed by 5'/3'-nucleotidase: surE (B712_0568).
3. From the substrate of step 1: AMP <=> Adenosine. AMP + H2O <=> Adenosine + Orthophosphate (R00183, EC 3.1.3.5). Catalysed by 5'/3'-nucleotidase: surE.
4. Adenosine <=> Inosine. Adenosine + H2O <=> Inosine + Ammonia (R01560, EC 3.5.4.4). Catalysed by purine-nucleoside/S-methyl-5'-thioadenosine phosphorylase / adenosine deaminase: B712_0461.
5. Inosine <=> Hypoxanthine. Inosine + Orthophosphate <=> Hypoxanthine + alpha-D-Ribose 1-phosphate (R01863, EC 2.4.2.1). Catalysed by purine-nucleoside/S-methyl-5'-thioadenosine phosphorylase / adenosine deaminase: B712_0461.
6. Hypoxanthine <=> Xanthine. Reaction R01768 or R01769. No gene is listed for this step.
7. Xanthine <=> Urate. Reaction R02103 or R02107. No gene is listed for this step.

C10-C20 isoprenoid biosynthesis, bacteria (module M00364, partly present):
1. Dimethylallyl diphosphate + Isopentenyl diphosphate <=> Geranyl diphosphate. Dimethylallyl diphosphate + Isopentenyl diphosphate <=> Diphosphate + Geranyl diphosphate (R01658, EC 2.5.1.1). Catalysed by geranylgeranyl diphosphate synthase, type II: B712_1082.
2. Geranyl diphosphate + Isopentenyl diphosphate <=> trans,trans-Farnesyl diphosphate. Geranyl diphosphate + Isopentenyl diphosphate <=> Diphosphate + trans,trans-Farnesyl diphosphate (R02003, EC 2.5.1.10). Catalysed by geranylgeranyl diphosphate synthase, type II: B712_1082.
3. trans,trans-Farnesyl diphosphate + Isopentenyl diphosphate <=> Geranylgeranyl diphosphate. trans,trans-Farnesyl diphosphate + Isopentenyl diphosphate <=> Diphosphate + Geranylgeranyl diphosphate (R02061, EC 2.5.1.29). Catalysed by geranylgeranyl diphosphate synthase, type II: B712_1082.

CMP-KDO biosynthesis, ribulose-5P => CMP-KDO (module M00063, partly present):
1. D-Ribulose 5-phosphate <=> D-Arabinose 5-phosphate. D-Arabinose 5-phosphate <=> D-Ribulose 5-phosphate (R01530, EC 5.3.1.13). Catalysed by arabinose-5-phosphate isomerase: B712_0248.
2. D-Arabinose 5-phosphate <=> 3-Deoxy-D-manno-octulosonate 8-phosphate. 3-Deoxy-D-manno-octulosonate 8-phosphate + Orthophosphate <=> Phosphoenolpyruvate + D-Arabinose 5-phosphate + H2O (R03254, EC 2.5.1.55). Catalysed by 2-dehydro-3-deoxyphosphooctonate aldolase (KDO 8-P synthase): kdsA (B712_0025).
3. 3-Deoxy-D-manno-octulosonate 8-phosphate <=> 3-Deoxy-D-manno-octulosonate. Reaction R03350. No gene is listed for this step.
4. 3-Deoxy-D-manno-octulosonate <=> CMP-3-deoxy-D-manno-octulosonate. CTP + 3-Deoxy-D-manno-octulosonate <=> Diphosphate + CMP-3-deoxy-D-manno-octulosonate (R03351, EC 2.7.7.38). Catalysed by 3-deoxy-manno-octulosonate cytidylyltransferase (CMP-KDO synthetase): kdsB (B712_0640).

C1-unit interconversion, prokaryotes (module M00140, partly present):
1. Tetrahydrofolate <=> 5,10-Methylenetetrahydrofolate. 5,10-Methylenetetrahydrofolate + Glycine + H2O <=> Tetrahydrofolate + L-Serine (R00945, EC 2.1.2.1). Catalysed by glycine hydroxymethyltransferase: glyA (B712_0253).
2. 5,10-Methylenetetrahydrofolate <=> 5,10-Methenyltetrahydrofolate. 5,10-Methylenetetrahydrofolate + NADP+ <=> 5,10-Methenyltetrahydrofolate + NADPH (R01220, EC 1.5.1.5). Catalysed by methylenetetrahydrofolate dehydrogenase (NADP+) / methenyltetrahydrofolate cyclohydrolase: B712_0492.
3. 5,10-Methenyltetrahydrofolate <=> 10-Formyltetrahydrofolate. 5,10-Methenyltetrahydrofolate + H2O <=> 10-Formyltetrahydrofolate + H+ (R01655, EC 3.5.4.9). Catalysed by methylenetetrahydrofolate dehydrogenase (NADP+) / methenyltetrahydrofolate cyclohydrolase: B712_0492.
4. 10-Formyltetrahydrofolate <=> Tetrahydrofolate. Reaction R00943. No gene is listed for this step.

Adenine ribonucleotide biosynthesis, IMP => ADP,ATP (module M00049, partly present):
1. IMP <=> N6-(1,2-Dicarboxyethyl)-AMP. Reaction R01135. No gene is listed for this step.
2. N6-(1,2-Dicarboxyethyl)-AMP <=> AMP. Reaction R01083. No gene is listed for this step.
3. AMP <=> ADP. ATP + AMP <=> 2 ADP (R00127, EC 2.7.4.3). Catalysed by adenylate kinase: B712_0584.
4. ADP <=> ATP. ATP + NDP <=> ADP + Nucleoside triphosphate (R00331, EC 2.7.4.6). Catalysed by nucleoside-diphosphate kinase: ndk.

Triacylglycerol biosynthesis (module M00089, partly present):
1. sn-Glycerol 3-phosphate <=> 1-Acyl-sn-glycerol 3-phosphate. sn-Glycerol 3-phosphate + Acyl-CoA <=> 1-Acyl-sn-glycerol 3-phosphate + CoA (R00851, EC 2.3.1.15). Catalysed by glycerol-3-phosphate O-acyltransferase: B712_0870.
2. 1-Acyl-sn-glycerol 3-phosphate <=> Phosphatidate. Phosphatidate + CoA <=> 1-Acyl-sn-glycerol 3-phosphate + Acyl-CoA (R02241, EC 2.3.1.51). Catalysed by 1-acyl-sn-glycerol-3-phosphate acyltransferase: B712_0196, B712_0903.
3. Phosphatidate <=> 1,2-Diacyl-sn-glycerol. Reaction R02239. No gene is listed for this step.
4. 1,2-Diacyl-sn-glycerol <=> Triacylglycerol. Reaction R02251. No gene is listed for this step.

Lipoic acid biosynthesis, plants and bacteria, octanoyl-ACP => dihydrolipoyl-E2/H (module M00881, partly present):
1. Octanoyl-[acp] <=> [Lipoyl-carrier protein E2]-N6-octanoyl-L-lysine. Reaction R12427. No gene is listed for this step.
2. [Lipoyl-carrier protein E2]-N6-octanoyl-L-lysine <=> Enzyme N6-(dihydrolipoyl)lysine. [Lipoyl-carrier protein E2]-N6-octanoyl-L-lysine + [Fe-S] cluster scaffold protein carrying a [4Fe-4S]2+ cluster + 2 S-Adenosyl-L-methionine + 2 Reduced [2Fe-2S] ferredoxin + 8 H+ <=> Enzyme N6-(dihydrolipoyl)lysine + [Fe-S] cluster scaffold protein + 2 Hydrogen sulfide + 4 Fe2+ + 2 L-Methionine + 2 5'-Deoxyadenosine + 2 Oxidized [2Fe-2S] ferredoxin (R12423, EC 2.8.1.8). Catalysed by lipoyl synthase: lipA (B712_1004).
3. From the substrate of step 1: Octanoyl-[acp] <=> [Glycine cleavage system H]-N6-octanoyl-L-lysine. Reaction R12428. No gene is listed for this step.
4. [Glycine cleavage system H]-N6-octanoyl-L-lysine <=> Dihydrolipoylprotein. [Glycine cleavage system H]-N6-octanoyl-L-lysine + [Fe-S] cluster scaffold protein carrying a [4Fe-4S]2+ cluster + 2 S-Adenosyl-L-methionine + 2 Reduced [2Fe-2S] ferredoxin + 8 H+ <=> Dihydrolipoylprotein + [Fe-S] cluster scaffold protein + 2 Hydrogen sulfide + 4 Fe2+ + 2 L-Methionine + 2 5'-Deoxyadenosine + 2 Oxidized [2Fe-2S] ferredoxin (R12424, EC 2.8.1.8). Catalysed by lipoyl synthase: lipA.

Guanine ribonucleotide degradation, GMP => Urate (module M00959, partly present):
1. GMP <=> Guanosine. GMP + H2O <=> Guanosine + Orthophosphate (R01227, EC 3.1.3.5). Catalysed by 5'/3'-nucleotidase: surE.
2. Guanosine <=> Guanine. Guanosine + Orthophosphate <=> Guanine + alpha-D-Ribose 1-phosphate (R02147, EC 2.4.2.1). Catalysed by purine-nucleoside/S-methyl-5'-thioadenosine phosphorylase / adenosine deaminase: B712_0461.
3. Guanine <=> Xanthine. Reaction R01676. No gene is listed for this step.
4. Xanthine <=> Urate. Reaction R02103 or R02107. No gene is listed for this step.

Thiamine salvage pathway, HMP/HET => TMP (module M00899, partly present):
1. 5-(2-Hydroxyethyl)-4-methylthiazole <=> 4-Methyl-5-(2-phosphooxyethyl)thiazole. ATP + 5-(2-Hydroxyethyl)-4-methylthiazole <=> ADP + 4-Methyl-5-(2-phosphooxyethyl)thiazole (R04448, EC 2.7.1.50). Catalysed by hydroxyethylthiazole kinase: B712_0233.
2. New starting compound: 4-Amino-5-hydroxymethyl-2-methylpyrimidine <=> 4-Amino-2-methyl-5-(phosphooxymethyl)pyrimidine. Reaction R03471. No gene is listed for this step.
3. 4-Amino-2-methyl-5-(phosphooxymethyl)pyrimidine <=> 4-Amino-5-hydroxymethyl-2-methylpyrimidine diphosphate. Reaction R04509. No gene is listed for this step.
4. 4-Amino-5-hydroxymethyl-2-methylpyrimidine diphosphate + 4-Methyl-5-(2-phosphooxyethyl)thiazole <=> Thiamin monophosphate. 4-Amino-5-hydroxymethyl-2-methylpyrimidine diphosphate + 4-Methyl-5-(2-phosphooxyethyl)thiazole <=> Diphosphate + Thiamin monophosphate (R03223, EC 2.5.1.3). Catalysed by thiamine-phosphate pyrophosphorylase: thiE (B712_0232).

Further reactions:
- 5'-Methylthioadenosine <=> S-Methyl-5-thio-D-ribose 1-phosphate. 5'-Methylthioadenosine + Orthophosphate <=> Adenine + S-Methyl-5-thio-D-ribose 1-phosphate (R01402, EC 2.4.2.28). Catalysed by purine-nucleoside/S-methyl-5'-thioadenosine phosphorylase / adenosine deaminase: B712_0461.
- trans-Anhydromevalonate 5-phosphate <=> Isopentenyl phosphate. trans-Anhydromevalonate 5-phosphate <=> Isopentenyl phosphate + CO2 (R12895, EC 4.1.1.126). Catalysed by flavin prenyltransferase: B712_0564.
- D-Fructose 6-phosphate <=> D-Fructose 1,6-bisphosphate. ATP + D-Fructose 6-phosphate <=> ADP + D-Fructose 1,6-bisphosphate (R00756, EC 2.7.1.11). Catalysed by 6-phosphofructokinase 1: B712_0653.
- Glycine <=> Ammonia. Glycine + Tetrahydrofolate + NAD+ <=> 5,10-Methylenetetrahydrofolate + Ammonia + CO2 + NADH + H+ (R01221, EC 1.4.1.27). Catalysed by dihydrolipoyl dehydrogenase: lpdA; glycine cleavage system H protein: gcvH (B712_0390).
- 4-Amino-5-hydroxymethyl-2-methylpyrimidine diphosphate + 2-(2-Carboxy-4-methylthiazol-5-yl)ethyl phosphate <=> Thiamin monophosphate. 4-Amino-5-hydroxymethyl-2-methylpyrimidine diphosphate + 2-(2-Carboxy-4-methylthiazol-5-yl)ethyl phosphate <=> Thiamin monophosphate + Diphosphate + CO2 (R10712, EC 2.5.1.3). Catalysed by thiamine-phosphate pyrophosphorylase: thiE.
- Demethylmenaquinol <=> Menaquinol. Demethylmenaquinol + S-Adenosyl-L-methionine <=> Menaquinol + S-Adenosyl-L-homocysteine (R09736, EC 2.1.1.163). Catalysed by demethylmenaquinone methyltransferase / 2-methoxy-6-polyprenyl-1,4-benzoquinol methylase: B712_0257.
- 4-Hydroxybenzoate + all-trans-Polyprenyl diphosphate <=> 4-Hydroxy-3-polyprenylbenzoate. all-trans-Polyprenyl diphosphate + 4-Hydroxybenzoate <=> 4-Hydroxy-3-polyprenylbenzoate + Diphosphate (R05000, EC 2.5.1.39). Catalysed by 4-hydroxybenzoate polyprenyltransferase: B712_0563.
- 4-Hydroxy-3-polyprenylbenzoate <=> 2-Polyprenylphenol. 2-Polyprenylphenol + CO2 <=> 4-Hydroxy-3-polyprenylbenzoate (R04985, EC 4.1.1.98). Catalysed by flavin prenyltransferase: B712_0564.
- 2-Methoxy-6-all-trans-polyprenyl-1,4-benzoquinol <=> 5-Methoxy-2-methyl-3-(all-trans-polyprenyl)benzene-1,4-diol. S-Adenosyl-L-methionine + 2-Methoxy-6-all-trans-polyprenyl-1,4-benzoquinol <=> S-Adenosyl-L-homocysteine + 5-Methoxy-2-methyl-3-(all-trans-polyprenyl)benzene-1,4-diol (R09737, EC 2.1.1.201). Catalysed by demethylmenaquinone methyltransferase / 2-methoxy-6-polyprenyl-1,4-benzoquinol methylase: B712_0257.
- 4-Methyl-2-oxopentanoate + Thiamin diphosphate <=> 3-Methyl-1-hydroxybutyl-ThPP + CO2 (R07601, EC 1.2.4.4). Catalysed by 2-oxoisovalerate dehydrogenase E1 component: B712_0357.
- 3-Methyl-1-hydroxybutyl-ThPP + Enzyme N6-(lipoyl)lysine <=> [Dihydrolipoyllysine-residue (2-methylpropanoyl)transferase] S-(3-methylbutanoyl)dihydrolipoyllysine + Thiamin diphosphate (R07602, EC 1.2.4.4). Catalysed by 2-oxoisovalerate dehydrogenase E1 component: B712_0357.
- D-Mannose 6-phosphate <=> D-Mannose 1-phosphate (R01818, EC 5.4.2.8). Catalysed by phosphomannomutase: B712_0374.
- Oxaloacetate <=> L-Aspartate. L-Aspartate + 2-Oxoglutarate <=> Oxaloacetate + L-Glutamate (R00355, EC 2.6.1.1). Catalysed by aspartate aminotransferase: B712_0006.
- Anthraniloyl-CoA <=> 2-Methylquinolin-4-ol. Anthraniloyl-CoA + 2 Malonyl-CoA <=> 2-Methylquinolin-4-ol + 3 CO2 + 3 CoA (R12049, EC 2.3.1.-). Catalysed by acyl carrier protein: acpP (B712_0532).
- Orotate + 5-Phospho-alpha-D-ribose 1-diphosphate <=> Orotidine 5'-phosphate. Orotidine 5'-phosphate + Diphosphate <=> Orotate + 5-Phospho-alpha-D-ribose 1-diphosphate (R01870, EC 2.4.2.10). Catalysed by orotate phosphoribosyltransferase: B712_0149.
- Starch <=> Maltodextrin. Starch + n H2O <=> (n+1) Maltodextrin (R11261, EC 3.2.1.68). Catalysed by isoamylase: glgX (B712_0445).
- 3-[(1-Carboxyvinyl)oxy]benzoate <=> 6-Amino-6-deoxyfutalosine. S-Adenosyl-L-methionine + 3-[(1-Carboxyvinyl)oxy]benzoate + H2O <=> 6-Amino-6-deoxyfutalosine + L-Methionine + HCO3- (R10667, EC 2.5.1.120). Catalysed by aminodeoxyfutalosine synthase: B712_0259.
